De Novo Triacylglycerol Biosynthesis TG(24:0/20:5(5Z,8Z,11Z,14Z,17Z)/22:2(13Z,16Z)) (SMP0020588, PW021463)

Organism: Homo sapiens
Category: Metabolic

Reactions:
1. NADH + Dihydroxyacetone phosphate + Hydrogen Ion => NAD + Glycerol 3-phosphate; enzyme: Glycerol-3-phosphate dehydrogenase [NAD(+)], cytoplasmic (GPD1)
2. Tetracosanoyl-CoA + Glycerol 3-phosphate => Coenzyme A + LPA(24:0/0:0); enzyme: Glycerol-3-phosphate acyltransferase 1, mitochondrial (GPAM)
3. Eicosapentaenoyl-CoA + LPA(24:0/0:0) => Coenzyme A + PA(24:0/20:5(5Z,8Z,11Z,14Z,17Z)); enzyme: 1-acyl-sn-glycerol-3-phosphate acyltransferase alpha (AGPAT1)
4. PA(24:0/20:5(5Z,8Z,11Z,14Z,17Z)) + Water => DG(24:0/20:5(5Z,8Z,11Z,14Z,17Z)/0:0) + Phosphate; enzyme: Phosphatidate phosphatase LPIN1 (LPIN1)
5. DG(24:0/20:5(5Z,8Z,11Z,14Z,17Z)/0:0) + Docosadienoyl-CoA => Coenzyme A + TG(24:0/20:5(5Z,8Z,11Z,14Z,17Z)/22:2(13Z,16Z)); enzyme: Diacylglycerol O-acyltransferase 1 (DGAT1)

Linked pathways:
Glycolysis via Dihydroxyacetone phosphate

Proteins:
Glycerol-3-phosphate acyltransferase 1, mitochondrial (GPAM, Q9HCL2); Glycerol-3-phosphate dehydrogenase [NAD(+)], cytoplasmic (GPD1, P21695); 1-acyl-sn-glycerol-3-phosphate acyltransferase alpha (AGPAT1, Q99943); Diacylglycerol O-acyltransferase 1 (DGAT1, O75907); Phosphatidate phosphatase LPIN1 (LPIN1, Q14693)

Metabolites:
Coenzyme A; DG(24:0/20:5(5Z,8Z,11Z,14Z,17Z)/0:0); Dihydroxyacetone phosphate; Docosadienoyl-CoA; Eicosapentaenoyl-CoA; Glycerol 3-phosphate; Hydrogen Ion; LPA(24:0/0:0); NAD; NADH; PA(24:0/20:5(5Z,8Z,11Z,14Z,17Z)); Phosphate; TG(24:0/20:5(5Z,8Z,11Z,14Z,17Z)/22:2(13Z,16Z)); Tetracosanoyl-CoA; Water

Description:
A triglyceride (TG, triacylglycerol, TAG, or triacylglyceride) is an ester derived from glycerol and three fatty acids. Triglycerides are the main constituents of body fat in humans and other animals, as well as vegetable fat. They are also present in the blood to enable the bidirectional transference of adipose fat and blood glucose from the liver, and are a major component of human skin oils. (Wikipedia) De novo biosynthesis of triglycerides is also known as the phosphatidic acid pathway, and it is mainly associated with the liver and adipose tissue. All membrane-localized enzymes are coloured dark green in the image. First, dihydroxyacetone phosphate (or glycerone phosphate) from glycolysis is used by the cytosolic enzyme glycerol-3-phosphate dehydrogenase [NAD(+)] to synthesize sn-glycerol 3-phosphate. Second, the mitochondrial outer membrane enzyme glycerol-3-phosphate acyltransferase esterifies an acyl-group to the sn-1 position of sn-glycerol 3-phosphate to form 1-acyl-sn-glycerol 3-phosphate (lysophosphatidic acid or LPA). The next three steps are localized to the endoplasmic reticulum membrane. The enzyme 1-acyl-sn-glycerol-3-phosphate acyltransferase converts LPA into phosphatidic acid (1,2-diacyl-sn-glycerol 3-phosphate) by esterifying an acyl-group to the sn-2 position of the glycerol backbone. Next, magnesium-dependent phosphatidate phosphatase catalyzes the conversion of phosphatidic acid into diacylglycerol. Last, the enzyme diacylglycerol O-acyltransferase synthesizes triacylglycerol from diacylglycerol and a fatty acyl-CoA.

References:
PMID 18238778, PMID 21873652, PMID 16214399, PMID 8944226, PMID 24549054, PMID 7772607, PMID 14702039, PMID 17974005